AGORA2 Escherichia coli EC1734: Glyoxylate and dicarboxylate metabolism
Organism: Escherichia coli EC1734
16 reactions and 37 genes.

1. 2-Hydroxy-3-oxoadipate glyoxylate-lyase (carboxylating) (2H3OGL)
   2-Hydroxy-3-oxoadipate + Carbon dioxide ⇌ 2-Oxoglutarate + glyoxylate + proton  (cytosol)
   Genes: ECEC1734_RS11015

2. glyoxalate carboligase (GLXCL), EC 4.1.1.47
   2 glyoxylate + proton → 2-Hydroxy-3-oxopropanoate + Carbon dioxide  (cytosol)
   Genes: WP_001096881.1 or ECEC1734_RS21985
   MetaNetX MNXR2736

3. hydroxypyruvate isomerase (HPYRI), EC 5.3.1.22
   3-hydroxypyruvate ⇌ 2-Hydroxy-3-oxopropanoate  (cytosol)
   Genes: WP_000943570.1 or ECEC1734_RS21980
   MetaNetX MNXR3014

4. tartronate semialdehyde reductase irreversible (TRSAR)
   2-Hydroxy-3-oxopropanoate + proton + Nicotinamide adenine dinucleotide - reduced → D-glycerate + Nicotinamide adenine dinucleotide  (cytosol)
   Genes: (ECEC1734_RS06440 or WP_001303675.1 or WP_000765822.1 or ECEC1734_RS21975) or (WP_001303675.1 or ECEC1734_RS06440 or WP_000765822.1 or ECEC1734_RS21975)

5. Glycerate Kinase (GLYCK2), EC 2.7.1.165, 2.7.1.31
   ATP + D-glycerate → D-Glycerate 2-phosphate + ADP + proton  (cytosol)
   Genes: WP_001302086.1 or ECEC1734_RS14940 or ECEC1734_RS09910
   KEGG R08572; MetaNetX MNXR100329

6. tartronate semialdehyde reductase, NADP (TRSARry), EC 1.1.1.60
   2-Hydroxy-3-oxopropanoate + proton + Nicotinamide adenine dinucleotide phosphate - reduced ⇌ D-glycerate + Nicotinamide adenine dinucleotide phosphate  (cytosol)
   Genes: (ECEC1734_RS06440 or WP_001303675.1 or WP_000765822.1 or ECEC1734_RS21975) or (WP_000765822.1 or ECEC1734_RS06440 or WP_001303675.1 or ECEC1734_RS21975)
   MetaNetX MNXR6034

7. Glyoxylate Oxidase (GLXO1)
   glyoxylate + Water + Nicotinamide adenine dinucleotide → 2 proton + Nicotinamide adenine dinucleotide - reduced + oxalate(2-)  (cytosol)
   Genes: WP_000115947.1 or WP_001075665.1 or WP_000048659.1 or WP_001301920.1 or WP_000153502.1
   MetaNetX MNXR100304

8. Glyoxylate synthase, reversible (GLXS), EC 2.3.3.9
   Coenzyme A + proton + L-malate ⇌ Acetyl-CoA + glyoxylate + Water  (cytosol)
   Genes: 1005536.3.5211_44.peg
   MetaNetX MNXR3388

9. Formate Dehydrogenase (FDH), EC 1.2.1.2
   Formate + Nicotinamide adenine dinucleotide → Carbon dioxide + Nicotinamide adenine dinucleotide - reduced  (cytosol)
   Genes: ECEC1734_RS15995 or (ECEC1734_RS16005 or ECEC1734_RS16010) or ECEC1734_RS16000 or ECEC1734_RS15875 or (ECEC1734_RS01990 or ECEC1734_RS01995) or ECEC1734_RS02005 or ECEC1734_RS02000 or ECEC1734_RS01985
   Rhea 15988; KEGG R00519; MetaNetX MNXR99475

10. Glycolaldehyde dehydrogenase (GCALDDr), EC 1.2.1.21
   glycolaldehyde + Water + Nicotinamide adenine dinucleotide ⇌ glycolate + 2 proton + Nicotinamide adenine dinucleotide - reduced  (cytosol)
   Genes: ECEC1734_RS16920
   MetaNetX MNXR2565

11. lacaldehyde reductase (S-propane-1,2-diol forming) (LCARS), EC 1.1.1.77
   proton + (S)-lactaldehyde + Nicotinamide adenine dinucleotide - reduced ⇌ (S)-propane-1,2-diol + Nicotinamide adenine dinucleotide  (cytosol)
   Genes: (ECEC1734_RS08125 or WP_000013588.1) or (ECEC1734_RS08125 or WP_000013588.1)
   Rhea 15936; KEGG R02258; MetaNetX MNXR95714

12. Phosphoglycolate Phosphatase (PGLYCP), EC 3.1.3.18
   2-phosphonatoglycolate(3-) + Water → glycolate + hydrogenphosphate  (cytosol)
   Genes: ECEC1734_RS05310 or WP_000032691.1
   MetaNetX MNXR4193

13. (R,R)-tartrate carboxy-lyase (D-glycerate-forming), irreversible (TARCGLYLi)
   proton + L-tartrate → Carbon dioxide + D-glycerate  (cytosol)
   Genes: ECEC1734_RS14120 and ECEC1734_RS14120

14. L(+)-tartrate dehydratase (TARTD), EC 4.2.1.32
   L-tartrate → Water + Oxaloacetate  (cytosol)
   Genes: ECEC1734_RS06735 or ECEC1734_RS06740
   MetaNetX MNXR8544

15. tartrate dehydrogenase (TARTRDH), EC 1.1.1.93
   Nicotinamide adenine dinucleotide + L-tartrate ⇌ proton + Nicotinamide adenine dinucleotide - reduced + Oxaloglycolate  (cytosol)
   Genes: (ECEC1734_RS14120 and ECEC1734_RS14120) or (ECEC1734_RS14120 or WP_000978495.1)
   MetaNetX MNXR93883

16. meso-Tartaric acid:NAD+ oxidoreductase (TARTRDH2), EC 1.1.1.93
   Nicotinamide adenine dinucleotide + meso-Tartrate ⇌ proton + Nicotinamide adenine dinucleotide - reduced + Oxaloglycolate  (cytosol)
   Genes: (ECEC1734_RS14120 and ECEC1734_RS14120) or (WP_000978495.1 or ECEC1734_RS14120)
   MetaNetX MNXR7120